AGORA2 Escherichia coli KTE175: Pentose phosphate pathway
Organism: Escherichia coli KTE175
30 reactions and 53 genes.

1. 5-dehydro-D-gluconate reductase, EC 1.1.1.69
   5-Dehydro-D-gluconate + proton + Nicotinamide adenine dinucleotide phosphate - reduced <-> D-gluconate + Nicotinamide adenine dinucleotide phosphate  (cytosol)
   Genes: A135_RS22220 or WP_000998695.1
   MetaNetX MNXR7181

2. gluconokinase, EC 2.7.1.12
   ATP + D-gluconate -> 6-Phospho-D-gluconate + ADP + proton  (cytosol)
   Genes: (WP_000108320.1 or A135_RS02835 or A135_RS22210) or (A135_RS22210 or WP_000108320.1 or A135_RS02835)
   Rhea 19436; KEGG R01737; MetaNetX MNXR100390

3. 6-phosphogluconate dehydratase, EC 4.2.1.12
   6-Phospho-D-gluconate -> 2-Dehydro-3-deoxy-D-gluconate 6-phosphate + Water  (cytosol)
   Genes: 1181725.3.2743_2.peg
   MetaNetX MNXR1874

4. 2-dehydro-3-deoxy-phosphogluconate aldolase, EC 4.1.2.14
   2-Dehydro-3-deoxy-D-gluconate 6-phosphate -> Glyceraldehyde 3-phosphate + Pyruvate  (cytosol)

5. 2-Deoxy-D-ribose-5-phosphate acetaldehyde-lyase, EC 4.1.2.4
   2-deoxy-D-ribose 5-phosphate(2-) <-> Acetaldehyde + Glyceraldehyde 3-phosphate  (cytosol)
   Genes: A135_RS21470
   MetaNetX MNXR50871

6. Transaldolase, EC 2.2.1.2
   Glyceraldehyde 3-phosphate + Sedoheptulose 7-phosphate <-> D-Erythrose 4-phosphate + D-Fructose 6-phosphate  (cytosol)
   Genes: 1181725.3.3469_41.peg or 1181725.3.607_41.peg
   KEGG R01827; MetaNetX MNXR104715

7. Sedoheptulose 1,7-bisphosphate D-glyceraldehyde-3-phosphate-lyase, EC 4.1.2.13
   Sedoheptulose 1,7-bisphosphate <-> Dihydroxyacetone phosphate + D-Erythrose 4-phosphate  (cytosol)
   Genes: A135_RS05880 or A135_RS10040 or WP_000440772.1
   MetaNetX MNXR2186

8. Transketolase, EC 2.2.1.1
   D-Erythrose 4-phosphate + D-xylulose 5-phosphate(2-) <-> D-Fructose 6-phosphate + Glyceraldehyde 3-phosphate  (cytosol)
   Genes: 1181725.3.1199_44.peg or 1181725.3.1200_43.peg or 1181725.3.3470_42.peg or 1181725.3.3944_42.peg or 1181725.3.5019_42.peg
   KEGG R01830; MetaNetX MNXR104869

9. D-xylulose-5-phosphate:thiamin diphosphate glycolaldehydetransferase
   proton + Thiamine diphosphate + D-xylulose 5-phosphate(2-) <-> alpha,beta-Dihydroxyethyl-ThDP + Glyceraldehyde 3-phosphate  (cytosol)
   Genes: WP_000006816.1

10. Transketolase, EC 2.2.1.1
   alpha-D-Ribose 5-phosphate + D-xylulose 5-phosphate(2-) <-> Glyceraldehyde 3-phosphate + Sedoheptulose 7-phosphate  (cytosol)
   Genes: 1181725.3.1199_44.peg or 1181725.3.1200_43.peg or 1181725.3.3470_42.peg or 1181725.3.3944_42.peg or 1181725.3.5019_42.peg
   MetaNetX MNXR104868

11. ATPSedoheptulose 7-phosphate 1-phosphotransferase, EC 2.7.1.11
   ATP + Sedoheptulose 7-phosphate -> ADP + proton + Sedoheptulose 1,7-bisphosphate  (cytosol)
   Genes: A135_RS00275
   MetaNetX MNXR4174

12. Phosphogluconate Dehydrogenase, EC 1.1.1.351, 1.1.1.44
   6-Phospho-D-gluconate + Nicotinamide adenine dinucleotide phosphate -> Carbon dioxide + Nicotinamide adenine dinucleotide phosphate - reduced + D-ribulose 5-phosphate(2-)  (cytosol)
   Genes: 1181725.3.2973_18.peg
   Rhea 10119; KEGG R01528; MetaNetX MNXR100389

13. Ribulose 5-Phosphate 3-Epimerase, EC 5.1.3.1
   D-ribulose 5-phosphate(2-) <-> D-xylulose 5-phosphate(2-)  (cytosol)
   Genes: (WP_000816280.1 or A135_RS03100) or (A135_RS10300 or WP_001100981.1)
   KEGG R01529; MetaNetX MNXR104083

14. Ribose-5-Phosphate Isomerase, EC 5.3.1.6
   alpha-D-Ribose 5-phosphate <-> D-ribulose 5-phosphate(2-)  (cytosol)
   Genes: 1181725.3.206_40.peg
   MetaNetX MNXR104084

15. Deoxyribokinase, EC 2.7.1.15
   ATP + 2-deoxy-D-ribose -> 2-deoxy-D-ribose 5-phosphate(2-) + ADP + proton  (cytosol)
   Genes: A135_RS01195 or WP_000350265.1 or WP_000621627.1 or WP_001545694.1 or A135_RS22075 or WP_000285500.1 or A135_RS21035
   Rhea 30874; KEGG R02750; MetaNetX MNXR97781

16. 2-Deoxy-D-Ribose 1-Phosphate 1, 5-Phosphomutase Ec:5.4.2.7
   2-Deoxy-D-ribose 1-phosphate <-> 2-deoxy-D-ribose 5-phosphate(2-)  (cytosol)
   Genes: (A135_RS21460 or WP_000090646.1 or WP_000816471.1) or A135_RS22835
   MetaNetX MNXR4396

17. glucose 6-phosphate dehydrogenase
   D-Glucose 6-phosphate + Nicotinamide adenine dinucleotide phosphate -> 6-phospho-D-glucono-1,5-lactone + proton + Nicotinamide adenine dinucleotide phosphate - reduced  (cytosol)
   Genes: A135_RS11400 or WP_000301727.1

18. 6-Phosphogluconolactonase, EC 3.1.1.31
   6-phospho-D-glucono-1,5-lactone + Water -> 6-Phospho-D-gluconate + proton  (cytosol)
   Genes: 1181725.3.1382_32.peg
   Rhea 12559; KEGG R02035; MetaNetX MNXR102539

19. Glucose dehydrogenase (ubiquinone-8 as acceptor), periplasmatic
   D-glucose [periplasm] + Water [periplasm] + Ubiquinone-8 [cytosol] -> D-gluconate [periplasm] + proton [periplasm] + Ubiquinol-8 [cytosol]

20. beta-D-Glucose:quinone 1-oxoreductase (menaquinone)
   beta D-glucose + Menaquinone 8 <-> Gluconolactone + Menaquinol 8  (cytosol)
   Genes: 1181725.3.737_17.peg

21. beta-D-Glucose:quinone 1-oxoreductase (ubiquinone), irreversible
   beta D-glucose + Ubiquinone-8 -> Gluconolactone + Ubiquinol-8  (cytosol)
   Genes: 1181725.3.737_17.peg

22. ATP:Sedoheptulose 1-Phosphotransferase, EC 2.7.1.3
   Sedoheptulose + ATP <-> Sedoheptulose 1-phosphate + ADP + proton  (cytosol)
   Genes: A135_RS24105
   KEGG R03819

23. L-idonate 5-dehydrogenase, EC 1.1.1.264
   5-Dehydro-D-gluconate + proton + Nicotinamide adenine dinucleotide - reduced <-> L-Idonate + Nicotinamide adenine dinucleotide  (cytosol)
   Genes: (A135_RS22215 or WP_001197414.1) or (A135_RS22215 or WP_001197414.1)
   MetaNetX MNXR21918

24. L-indonate 5-dehydrogenase (NADP), EC 1.1.1.264
   5-Dehydro-D-gluconate + proton + Nicotinamide adenine dinucleotide phosphate - reduced -> L-Idonate + Nicotinamide adenine dinucleotide phosphate  (cytosol)
   Genes: (A135_RS22215 or WP_001197414.1) or (A135_RS22215 or WP_001197414.1)
   MetaNetX MNXR6719

25. Phosphopentomutase, EC 5.4.2.-, 5.4.2.2, 5.4.2.7
   alpha-D-Ribose 1-phosphate <-> alpha-D-Ribose 5-phosphate  (cytosol)
   Genes: (WP_000816471.1 or WP_000090646.1 or A135_RS21460) or (WP_000775774.1 or A135_RS13360) or A135_RS22835
   MetaNetX MNXR103115

26. Phosphoribosylpyrophosphate Synthetase, EC 2.7.6.1
   ATP + alpha-D-Ribose 5-phosphate <-> AMP + proton + 5-Phospho-alpha-D-ribose 1-diphosphate  (cytosol)
   Genes: WP_001298109.1 or A135_RS13915
   MetaNetX MNXR103215

27. Ribokinase, EC 2.7.1.15
   ATP + D-ribose -> ADP + proton + alpha-D-Ribose 5-phosphate  (cytosol)
   Genes: A135_RS21035 or A135_RS22075 or WP_000285500.1 or WP_001545694.1 or A135_RS01195 or WP_000350265.1 or WP_000621627.1
   MetaNetX MNXR103431

28. D-Ribulokinase, EC 2.7.1.47
   ATP + D-ribulose -> ADP + proton + D-ribulose 5-phosphate(2-)  (cytosol)
   Genes: (A135_RS21045 or WP_000951882.1) or A135_RS08685 or (WP_001195621.1 or A135_RS10005)

29. L-ribulokinase (L-ribulose), EC 2.7.1.16
   ATP + L-Ribulose -> ADP + proton + L-Ribulose 5-phosphate  (cytosol)
   Genes: A135_RS21045 or WP_000951882.1
   MetaNetX MNXR5448

30. Xylulokinase, EC 2.7.1.17
   ATP + D-xylulose -> ADP + proton + D-xylulose 5-phosphate(2-)  (cytosol)
   Genes: A135_RS02155
   KEGG R01639; MetaNetX MNXR105255